One subsystem of filtered-Reactions.tbl (DriesClose/Validation-PaRMMoSaHN), a genome-scale metabolic model of an organism or community that the file does not name: 43 reactions and 15 genes.

- 2-Phospho-D-glycerate ⇌ H2O + Phosphoenolpyruvate in the cytosol. 2-phospho-D-glycerate hydro-lyase (phosphoenolpyruvate-forming) (EC 4.2.1.11), encoded by NOEMGP_00515. KEGG R00658; MetaNetX MNXR97932.
- H+ + ADP + Phosphoenolpyruvate → Pyruvate + ATP in the cytosol. ATP:pyruvate 2-O-phosphotransferase (EC 2.7.1.40), encoded by NOEMGP_21165. KEGG R00200; MetaNetX MNXR103371.
- Pyruvate + H2O + ATP → 3 H+ + Phosphate + AMP + Phosphoenolpyruvate in the cytosol. ATP:pyruvate,water phosphotransferase (EC 2.7.9.2), no gene assigned. KEGG R00199; MetaNetX MNXR103140.
- H+ + Phosphoenolpyruvate + GDP → Pyruvate + GTP in the cytosol. GTP:pyruvate 2-O-phosphotransferase (EC 2.7.1.40), encoded by NOEMGP_21165. KEGG R00430; MetaNetX MNXR100460.
- H+ + Phosphoenolpyruvate + CDP → Pyruvate + CTP in the cytosol. CTP:pyruvate 2-O-phosphotransferase (EC 2.7.1.40), encoded by NOEMGP_21165. KEGG R00572; MetaNetX MNXR103373.
- CTP + D-fructose-6-phosphate → H+ + CDP + D-fructose-1,6-bisphosphate in the cytosol. CTP:D-fructose-6-phosphate 1-phosphotransferase (EC 2.7.1.11), encoded by NOEMGP_12630 or NOEMGP_18635. KEGG R00767; MetaNetX MNXR106674.
- H2O + D-fructose-1,6-bisphosphate → Phosphate + D-fructose-6-phosphate in the cytosol. D-Fructose-1,6-bisphosphate 1-phosphohydrolase (EC 3.1.3.11), encoded by NOEMGP_01475 or NOEMGP_08360. KEGG R00762; MetaNetX MNXR106670.
- ATP + D-fructose-6-phosphate → H+ + ADP + D-fructose-1,6-bisphosphate in the cytosol. ATP:D-fructose-6-phosphate 1-phosphotransferase (EC 2.7.1.11), encoded by NOEMGP_12630 or NOEMGP_18635. KEGG R00756; MetaNetX MNXR106666.
- D-fructose-1,6-bisphosphate ⇌ Glycerone-phosphate + Glyceraldehyde3-phosphate in the cytosol. D-fructose-1,6-bisphosphate D-glyceraldehyde-3-phosphate-lyase (glycerone-phosphate-forming) (EC 4.1.2.13, 4.1.2.7), encoded by NOEMGP_08645 or NOEMGP_14735. KEGG R01068; MetaNetX MNXR99459.
- Glyceraldehyde3-phosphate ⇌ Glycerone-phosphate in the cytosol. D-glyceraldehyde-3-phosphate aldose-ketose-isomerase (EC 5.3.1.1), encoded by NOEMGP_21560. KEGG R01015; MetaNetX MNXR104918.
- Sedoheptulose 1,7-bisphosphate ⇌ Glycerone-phosphate + D-Erythrose4-phosphate in the cytosol. Sedoheptulose 1,7-bisphosphate D-glyceraldehyde-3-phosphate-lyase (EC 4.1.2.13, 4.1.2.7), encoded by NOEMGP_08645 or NOEMGP_14735. KEGG R01829; MetaNetX MNXR99461.
- D-fructose-1-phosphate ⇌ Glycerone-phosphate + D-Glyceraldehyde in the cytosol. D-Fructose 1-phosphate D-glyceraldehyde-3-phosphate-lyase (EC 4.1.2.13, 4.1.2.7), encoded by NOEMGP_08645 or NOEMGP_14735. KEGG R02568; MetaNetX MNXR99460.
- 1,6-di-O-phosphonato-beta-D-fructofuranose ⇌ Glycerone-phosphate + Glyceraldehyde3-phosphate in the cytosol. beta-D-fructose-1,6-bisphosphate D-glyceraldehyde-3-phosphate-lyase (glycerone-phosphate-forming) (EC 4.1.2.13, 4.1.2.7), encoded by NOEMGP_08645 or NOEMGP_14735.
- Phosphate + NAD + Glyceraldehyde3-phosphate ⇌ H+ + NADH + 1,3-Bisphospho-D-glycerate in the cytosol. D-Glyceraldehyde-3-phosphate:NAD+ oxidoreductase(phosphorylating) (EC 1.2.1.12), encoded by NOEMGP_21550. KEGG R01061; MetaNetX MNXR100040.
- ATP + 3-Phosphoglycerate ⇌ ADP + 1,3-Bisphospho-D-glycerate in the cytosol. ATP:3-phospho-D-glycerate 1-phosphotransferase (EC 2.7.2.3), encoded by NOEMGP_21555. KEGG R01512; MetaNetX MNXR102538.
- UTP + D-fructose-6-phosphate → H+ + UDP + D-fructose-1,6-bisphosphate in the cytosol. UTP:D-fructose-6-phosphate 1-phosphotransferase (EC 2.7.1.11), encoded by NOEMGP_12630 or NOEMGP_18635. KEGG R00769; MetaNetX MNXR106676.
- ITP + D-fructose-6-phosphate → H+ + IDP + D-fructose-1,6-bisphosphate in the cytosol. ITP:D-fructose-6-phosphate 1-phosphotransferase (EC 2.7.1.11), encoded by NOEMGP_12630 or NOEMGP_18635. KEGG R00770; MetaNetX MNXR106677.
- H+ + Phosphoenolpyruvate + IDP → Pyruvate + ITP in the cytosol. ITP:pyruvate 2-O-phosphotransferase (EC 2.7.1.40), encoded by NOEMGP_21165. KEGG R00724; MetaNetX MNXR103374.
- ITP + Sedoheptulose7-phosphate → H+ + IDP + Sedoheptulose 1,7-bisphosphate in the cytosol. ITP:Sedoheptulose 7-phosphate 1-phosphotransferase (EC 2.7.1.11), encoded by NOEMGP_12630 or NOEMGP_18635.
- ITP + D-Tagatose 6-phosphate → H+ + IDP + D-Tagatose 1,6-biphosphate in the cytosol. ITP:D-Tagatose 6-phosphate 1-phosphotransferase (EC 2.7.1.11), encoded by NOEMGP_12630 or NOEMGP_18635. KEGG R03239; MetaNetX MNXR108041.
- ITP + 6-O-phosphonato-beta-D-fructofuranose → H+ + IDP + 1,6-di-O-phosphonato-beta-D-fructofuranose in the cytosol. ITP:D-fructose-6-phosphate 1-phosphotransferase (EC 2.7.1.11), encoded by NOEMGP_12630 or NOEMGP_18635.
- H2O + 1,6-di-O-phosphonato-beta-D-fructofuranose → Phosphate + 6-O-phosphonato-beta-D-fructofuranose in the cytosol. beta-D-Fructose 1,6-bisphosphate 1-phosphohydrolase (EC 3.1.3.11), encoded by NOEMGP_01475 or NOEMGP_08360.
- CTP + 6-O-phosphonato-beta-D-fructofuranose → H+ + CDP + 1,6-di-O-phosphonato-beta-D-fructofuranose in the cytosol. CTP:D-fructose-6-phosphate 1-phosphotransferase (EC 2.7.1.11), encoded by NOEMGP_12630 or NOEMGP_18635.
- H2O + 1,6-di-O-phosphonato-beta-D-fructofuranose → Phosphate + D-fructose-6-phosphate in the cytosol. Fructose-bisphosphatase (EC 3.1.3.11), encoded by NOEMGP_01475 or NOEMGP_08360.
- D-glucose-6-phosphate ⇌ D-fructose-6-phosphate in the cytosol. D-glucose-6-phosphate aldose-ketose-isomerase (EC 5.3.1.9), encoded by NOEMGP_13320. KEGG R00771; MetaNetX MNXR106678.
- beta-D-Glucose 6-phosphate ⇌ D-fructose-6-phosphate in the cytosol. beta-D-Glucose 6-phosphate ketol-isomerase (EC 5.3.1.9), encoded by NOEMGP_13320.
- UTP + 6-O-phosphonato-beta-D-fructofuranose → H+ + UDP + 1,6-di-O-phosphonato-beta-D-fructofuranose in the cytosol. UTP:D-fructose-6-phosphate 1-phosphotransferase (EC 2.7.1.11), encoded by NOEMGP_12630 or NOEMGP_18635.
- 6-O-phosphonato-alpha-D-glucopyranose ⇌ 6-O-phosphonato-beta-D-fructofuranose in the cytosol. alpha-D-Glucose 6-phosphate ketol-isomerase (EC 5.3.1.9), encoded by NOEMGP_13320.
- ATP + 6-O-phosphonato-beta-D-fructofuranose → H+ + ADP + 1,6-di-O-phosphonato-beta-D-fructofuranose in the cytosol. ATP:D-fructose-6-phosphate 1-phosphotransferase (EC 2.7.1.11), encoded by NOEMGP_12630 or NOEMGP_18635.
- CTP + Sedoheptulose7-phosphate → H+ + CDP + Sedoheptulose 1,7-bisphosphate in the cytosol. CTP:Sedoheptulose 7-phosphate 1-phosphotransferase (EC 2.7.1.11), encoded by NOEMGP_12630 or NOEMGP_18635.
- CTP + D-Tagatose 6-phosphate → H+ + CDP + D-Tagatose 1,6-biphosphate in the cytosol. CTP:D-Tagatose 6-phosphate 1-phosphotransferase (EC 2.7.1.11), encoded by NOEMGP_12630 or NOEMGP_18635. KEGG R03237; MetaNetX MNXR108039.
- H+ + UDP + Phosphoenolpyruvate → Pyruvate + UTP in the cytosol. UTP:pyruvate 2-O-phosphotransferase (EC 2.7.1.40), encoded by NOEMGP_21165. KEGG R00659; MetaNetX MNXR103372.
- UTP + Sedoheptulose7-phosphate → H+ + UDP + Sedoheptulose 1,7-bisphosphate in the cytosol. UTP:Sedoheptulose 7-phosphate 1-phosphotransferase (EC 2.7.1.11), encoded by NOEMGP_12630 or NOEMGP_18635.
- UTP + D-Tagatose 6-phosphate → H+ + UDP + D-Tagatose 1,6-biphosphate in the cytosol. UTP:D-Tagatose 6-phosphate 1-phosphotransferase (EC 2.7.1.11), encoded by NOEMGP_12630 or NOEMGP_18635. KEGG R03238; MetaNetX MNXR108040.
- H+ + Phosphoenolpyruvate + dADP → Pyruvate + dATP in the cytosol. dATP:pyruvate 2-O-phosphotransferase (EC 2.7.1.40), encoded by NOEMGP_21165. KEGG R01138; MetaNetX MNXR97145.
- H+ + Phosphoenolpyruvate + dGDP → Pyruvate + dGTP in the cytosol. dGTP:pyruvate 2-O-phosphotransferase (EC 2.7.1.40), encoded by NOEMGP_21165. KEGG R01858; MetaNetX MNXR95613.
- H+ + Phosphoenolpyruvate + NDP → Pyruvate + NTP in the cytosol. NTP:pyruvate O2-phosphotransferase (EC 2.7.1.40), encoded by NOEMGP_21165. KEGG R02320; MetaNetX MNXR107441.
- H2O + DPG → 2 H+ + Phosphate + 3-Phosphoglycerate in the cytosol. 2,3-bisphospho-D-glycerate 2-phosphohydrolase (EC 5.4.2.11, 3.1.3.13), encoded by NOEMGP_02000.
- 2-Phospho-D-glycerate ⇌ 3-Phosphoglycerate in the cytosol. 2-Phospho-D-glycerate 2,3-phosphomutase (EC 5.4.2.12), encoded by NOEMGP_02000 or NOEMGP_21575. KEGG R01518; MetaNetX MNXR102547.
- ATP + Sedoheptulose7-phosphate → H+ + ADP + Sedoheptulose 1,7-bisphosphate in the cytosol. ATP:Sedoheptulose 7-phosphate 1-phosphotransferase (EC 2.7.1.11), encoded by NOEMGP_12630 or NOEMGP_18635. KEGG R01843; MetaNetX MNXR102510.
- D-glucose-6-phosphate ⇌ beta-D-Glucose 6-phosphate in the cytosol. alpha-D-Glucose 6-phosphate ketol-isomerase (EC 5.3.1.9), encoded by NOEMGP_13320.
- ATP + D-Tagatose 6-phosphate → H+ + ADP + D-Tagatose 1,6-biphosphate in the cytosol. ATP:D-tagatose-6-phosphate 1-phosphotransferase (EC 2.7.1.11), encoded by NOEMGP_07300 or NOEMGP_12630 or NOEMGP_18635. KEGG R03236; MetaNetX MNXR102509.
- 3-Phospho-D-erythronate ⇌ H2O + Phosphoenol-4-deoxy-3-tetrulosonate in the cytosol. 3-Phospho-D-erythronate hydro-lyase (EC 4.2.1.11), encoded by NOEMGP_00515. KEGG R04206; MetaNetX MNXR108733.

Genes: NOEMGP_21165, NOEMGP_00515, NOEMGP_12630, NOEMGP_18635, NOEMGP_01475, NOEMGP_08360, NOEMGP_13320, NOEMGP_21560, NOEMGP_21550, NOEMGP_08645, NOEMGP_14735, NOEMGP_21555, NOEMGP_02000, NOEMGP_21575, NOEMGP_07300

Subsystem: glycolysis I (from glucose 6-phosphate)